Methionine and cysteine metabolism in an organism or community that the file does not name
Subsystem of Aliivibrio_sp_A11_bc57_testmultiplegenomes (TheMEMOLab/SalmonMicrobialGenomeAtlas_SMGA), a genome-scale metabolic model of an organism or community that the file does not name. It holds 21 reactions and 24 genes.

1. Methyltransferase (5MTHCYST)
   5 Methyltetrahydropteroyltri L glutamate + S-Adenosyl-L-homocysteine + H+ <-> S-Adenosyl-L-methionine + Tetrahydropteroyltri L glutamate  (cytosol)
   Genes: Aliivibrio_sp._A11_bc57__testmultiplegenomes.RAST.CDS.291

2. S-adenosylhomocysteine nucleosidase reversible (AHCYSNS_r), EC 3.2.2.9
   S-Adenosyl-L-homocysteine + H2O <-> Adenine + S-Ribosyl-L-homocysteine  (cytosol)
   Genes: Aliivibrio_sp._A11_bc57__testmultiplegenomes.RAST.CDS.2686

3. S-ribosylhomocysteine cleavage enzyme (RHCCE), EC 4.4.1.21
   S-Ribosyl-L-homocysteine -> 4,5-dihydroxy-2,3-pentanedione + L-homocysteine  (cytosol)
   Genes: Aliivibrio_sp._A11_bc57__testmultiplegenomes.RAST.CDS.1704

4. 5-MethyltetrahydrofolateL-homocysteine S-methyltransferase (METSr)
   5-Methyltetrahydrofolate + L-homocysteine <-> H+ + L-methionine + 5,6,7,8-Tetrahydrofolate  (cytosol)
   Genes: Aliivibrio_sp._A11_bc57__testmultiplegenomes.RAST.CDS.1930

5. Methionine Adenosyltransferase (METAT), EC 2.5.1.6
   ATP + H2O + L-methionine -> S-Adenosyl-L-methionine + phosphate + Diphosphate  (cytosol)
   Genes: Aliivibrio_sp._A11_bc57__testmultiplegenomes.RAST.CDS.1828 or Aliivibrio_sp._A11_bc57__testmultiplegenomes.RAST.CDS.2111

6. 5 methyltetrahydropteroyltriglutamate homocysteine S methyltransferase (MTHPTGHM)
   5 Methyltetrahydropteroyltri L glutamate + L-homocysteine -> L-methionine + Tetrahydropteroyltri L glutamate  (cytosol)
   Genes: Aliivibrio_sp._A11_bc57__testmultiplegenomes.RAST.CDS.291

7. homoserine O-succinyltransferase (HSST), EC 2.3.1.46
   L-homoserine + Succinyl-CoA -> CoA + O-Succinyl-L-homoserine  (cytosol)
   Genes: Aliivibrio_sp._A11_bc57__testmultiplegenomes.RAST.CDS.2748

8. O-succinylhomoserine lyase (L-cysteine) (SHSL1), EC 2.5.1.48
   L-cysteine + O-Succinyl-L-homoserine -> L-cystathionine + H+ + Succinate  (cytosol)
   Genes: Aliivibrio_sp._A11_bc57__testmultiplegenomes.RAST.CDS.2550

9. cystathionine b-lyase (CYSTL), EC 4.4.1.8
   L-cystathionine + H2O -> L-homocysteine + Ammonium + Pyruvate  (cytosol)
   Genes: Aliivibrio_sp._A11_bc57__testmultiplegenomes.RAST.CDS.1019

10. O-succinylhomoserine lyase (H2S), irreversible (SHSL2), EC 2.5.1.-, 2.5.1.48
   Hydrogen sulfide + O-Succinyl-L-homoserine -> H+ + L-homocysteine + Succinate  (cytosol)
   Genes: Aliivibrio_sp._A11_bc57__testmultiplegenomes.RAST.CDS.2550

11. O-succinylhomoserine lyase (elimination) (SHSL4)
   H2O + O-Succinyl-L-homoserine -> 2-Oxobutanoate + H+ + Ammonium + Succinate  (cytosol)
   Genes: Aliivibrio_sp._A11_bc57__testmultiplegenomes.RAST.CDS.2550

12. L-methionine-S-oxide reductase (METSOXR1), EC 1.8.4.13, 1.8.4.14
   L-Methionine Sulfoxide + Reduced thioredoxin -> H2O + L-methionine + Oxidized thioredoxin  (cytosol)
   Genes: Aliivibrio_sp._A11_bc57__testmultiplegenomes.RAST.CDS.3189

13. cysteine synthase (Thiosulfate) (CYSS3r)
   O-Acetyl-L-serine + Reduced thioredoxin + thiosulfate(2-) <-> Acetate + L-cysteine + H+ + Sulfite + Oxidized thioredoxin  (cytosol)
   Genes: Aliivibrio_sp._A11_bc57__testmultiplegenomes.RAST.CDS.109

14. Cysteine Transaminase (CYSTA), EC 2.6.1.1, 2.6.1.3
   2-Oxoglutarate + L-cysteine <-> L-glutamate + 3-mercaptopyruvate  (cytosol)
   Genes: Aliivibrio_sp._A11_bc57__testmultiplegenomes.RAST.CDS.593 or Aliivibrio_sp._A11_bc57__testmultiplegenomes.RAST.CDS.2762 or Aliivibrio_sp._A11_bc57__testmultiplegenomes.RAST.CDS.3323

15. O-Acetyl-L-homoserine succinate-lyase (adding cysteine) (METB1), EC 2.5.1.48
   O-Acetyl-L-homoserine + L-cysteine -> Acetate + L-cystathionine + H+  (cytosol)
   Genes: Aliivibrio_sp._A11_bc57__testmultiplegenomes.RAST.CDS.2550

16. L-methionine-R-sulfoxide reductase (METSOXR2), EC 1.8.4.14
   L-methionine-R-sulfoxide + Reduced thioredoxin -> H2O + L-methionine + Oxidized thioredoxin  (cytosol)
   Genes: Aliivibrio_sp._A11_bc57__testmultiplegenomes.RAST.CDS.887

17. phosphoadenylyl-sulfate reductase (glutaredoxin) (PAPSR2), EC 1.8.4.8
   glutaredoxin (reduced) + Phosphoadenosine phosphosulfate -> glutaredoxin (oxidized) + 2 H+ + adenosine 3,5-bismonophosphate(4-) + Sulfite  (cytosol)
   Genes: Aliivibrio_sp._A11_bc57__testmultiplegenomes.RAST.CDS.439 or Aliivibrio_sp._A11_bc57__testmultiplegenomes.RAST.CDS.1345

18. RE3009C
   Phosphoadenosine phosphosulfate + Reduced thioredoxin -> 2 H+ + adenosine 3,5-bismonophosphate(4-) + Sulfite + Oxidized thioredoxin  (cytosol)
   Genes: Aliivibrio_sp._A11_bc57__testmultiplegenomes.RAST.CDS.1966 or (Aliivibrio_sp._A11_bc57__testmultiplegenomes.RAST.CDS.4039 or Aliivibrio_sp._A11_bc57__testmultiplegenomes.RAST.CDS.2201)

19. Serine acetyltransferase (EC 2.3.1.30) (SERATi)
   Acetyl-CoA + L-serine -> O-Acetyl-L-serine + CoA  (cytosol)
   Genes: Aliivibrio_sp._A11_bc57__testmultiplegenomes.RAST.CDS.2470

20. cysteine synthase (CYSS), EC 2.5.1.47, 2.5.1.65
   O-Acetyl-L-serine + Hydrogen sulfide -> Acetate + L-cysteine + H+  (cytosol)
   Genes: Aliivibrio_sp._A11_bc57__testmultiplegenomes.RAST.CDS.109

21. L-Serine Ammonia-Lyase Ec:4.3.1.17 (r0060)
   L-serine -> Ammonium + Pyruvate  (cytosol)
   Genes: ((Aliivibrio_sp._A11_bc57__testmultiplegenomes.RAST.CDS.3209 or Aliivibrio_sp._A11_bc57__testmultiplegenomes.RAST.CDS.1029) and (Aliivibrio_sp._A11_bc57__testmultiplegenomes.RAST.CDS.3209 or Aliivibrio_sp._A11_bc57__testmultiplegenomes.RAST.CDS.1029)) or Aliivibrio_sp._A11_bc57__testmultiplegenomes.RAST.CDS.2275